Citrobacter_freundii_UCI_32_SEED_model (linsalrob/Genotype-Phenotype-Modeling): D-Glutamine and D-glutamate metabolism
Organism: Citrobacter freundii UCI 32
3 reactions and 3 genes.
The model file names no subsystems; reactions are grouped by the subsystem or pathway that their identifiers have in BiGG, VMH, KEGG or MetaCyc, so a group may be only a fragment of its pathway.

1. L-Glutamate racemase (rxn00193_c0), EC 5.1.1.3
   L-Glutamate ⇌ D-Glutamate  (cytosol_0)
   Genes: kb|g.212103.CDS.4513

2. UDP-N-acetylmuramoyl-L-alanine:D-glutamate ligase(ADP-forming) (rxn02008_c0), EC 6.3.2.9
   UDP-N-acetylmuramoyl-L-alanine + D-Glutamate + ATP → H+ + Phosphate + UDP-N-acetylmuramoyl-L-alanyl-D-glutamate + ADP  (cytosol_0)
   Genes: kb|g.212103.CDS.438

3. UDP-N-acetylmuramate:L-alanine ligase (ADP-forming) (rxn02286_c0), EC 6.3.2.8
   UDP-MurNAc + ATP + L-Alanine → UDP-N-acetylmuramoyl-L-alanine + H+ + Phosphate + ADP  (cytosol_0)
   Genes: kb|g.212103.CDS.357